Vitamin B2 metabolism in Clostridium sp. SS2/1
Subsystem of AGORA 1.03 Clostridium sp. SS2/1, a genome-scale metabolic model of Clostridium sp. SS2/1. It holds 10 reactions and 12 genes.

- D-ribulose 5-phosphate(2-) -> 3,4-dihydroxy-2-butanone 4-phosphate + Formate + H+ in the cytosol. 3,4-Dihydroxy-2-butanone-4-phosphate synthase (EC 4.1.99.12), encoded by 411484.7.peg.1519 or 411484.7.peg.2888.
- 4-(1-D-Ribitylamino)-5-aminouracil + 3,4-dihydroxy-2-butanone 4-phosphate -> 6,7-Dimethyl-8-(1-D-ribityl)lumazine + 2 H2O + phosphate in the cytosol. riboflavin synthase (EC 2.5.1.78, 2.5.1.9), encoded by 411484.7.peg.2889.
- 2 6,7-Dimethyl-8-(1-D-ribityl)lumazine -> 4-(1-D-Ribitylamino)-5-aminouracil + Riboflavin in the cytosol. riboflavin synthase (EC 2.5.1.9), encoded by 411484.7.peg.2887.
- ATP + Riboflavin -> ADP + FMN + H+ in the cytosol. Riboflavin Kinase (EC 2.7.1.26), encoded by 411484.7.peg.1545.
- ATP + FMN + H+ -> FAD + Diphosphate in the cytosol. FMN Adenylyltransferase (EC 2.7.7.2), encoded by 411484.7.peg.1545.
- GTP + 3 H2O -> 2,5-Diamino-6-hydroxy-4-(5-phosphoribosylamino)-pyrimidine + Formate + 2 H+ + Diphosphate in the cytosol. GTP cyclohydrolase II, encoded by 411484.7.peg.1519 or 411484.7.peg.2888.
- 2,5-Diamino-6-hydroxy-4-(5-phosphoribosylamino)-pyrimidine + H2O + H+ -> 5-Amino-6-(5-phosphoribosylamino)uracil + Ammonium in the cytosol. diaminohydroxyphosphoribosylaminopyrimidine deaminase, encoded by 411484.7.peg.2886.
- 5-Amino-6-(5-phosphoribosylamino)uracil + H+ + NADPH -> 5-Amino-6-(5-phosphoribitylamino)uracil + NADP+ in the cytosol. 5-amino-6-(5-phosphoribosylamino)uracil reductase (EC 1.1.1.193), encoded by 411484.7.peg.2886.
- 5-Amino-6-(5-phosphoribitylamino)uracil + H2O -> 4-(1-D-Ribitylamino)-5-aminouracil + phosphate in the cytosol. pyrimidine phosphatase (EC 3.1.3.-, 3.1.3.104), no gene assigned.
- ATP + GTP -> AMP + Guanosine 3-diphosphate 5-triphosphate + H+ in the cytosol. GTP diphosphokinase (EC 2.7.6.5), encoded by (411484.7.peg.1077 and 411484.7.peg.936) or 411484.7.peg.1189 or 411484.7.peg.2319 or 411484.7.peg.324 or 411484.7.peg.951.

Genes: 411484.7.peg.2886, 411484.7.peg.1519, 411484.7.peg.2888, 411484.7.peg.1545, 411484.7.peg.1077, 411484.7.peg.936, 411484.7.peg.1189, 411484.7.peg.2319, 411484.7.peg.324, 411484.7.peg.951, 411484.7.peg.2889, 411484.7.peg.2887